One subsystem of Path2Models BMID000000142255, a genome-scale metabolic model of Helicobacter pylori (strain Cuz20): 14 reactions and 11 genes.
The model assigns no subsystems; reactions are grouped by the KEGG pathway of their KEGG reaction, so a group may be only a fragment of its pathway. Arrows are two-way because the pipeline did not curate directions.

1. CDP-diacylglycerol:L-serine 3-phosphatidyltransferase, EC 2.7.8.8
   H(+) + CMP + 3-sn-phosphatidyl-L-serine <=> a CDP-diacylglycerol + L-serine  (intracellular)
   Genes: HPCU_02210
   KEGG R01800

2. CTP:phosphatidate cytidyltransferase, EC 2.7.7.41
   H(+) + diphosphate(3-) + a CDP-diacylglycerol <=> H(+) + a 1,2-diacylglycerol-3-phosphate + CTP(3-)  (intracellular)
   Genes: HPCU_01380
   KEGG R01799

3. acyl-CoA:1-acyl-sn-glycerol-3-phosphate 2-O-acyltransferase, EC 2.3.1.51
   a 1,2-diacylglycerol-3-phosphate + CoA <=> 1-acyl-sn-glycerol 3-phosphate + acyl-CoA  (intracellular)
   Genes: HPCU_06885
   KEGG R02241

4. acyl-CoA:sn-glycerol-3-phosphate 1-O-acyltransferase, EC 2.3.1.15
   CoA + 1-acyl-sn-glycerol 3-phosphate <=> acyl-CoA + sn-glycerol 3-phosphate(2-)  (intracellular)
   Genes: HPCU_01135 or HPCU_07605
   KEGG R00851

5. sn-Glycerol-3-phosphate:NAD+ 2-oxidoreductase, EC 1.1.1.261, 1.1.1.8, 1.1.1.94
   H(+) + NADH(2-) + glycerone phosphate <=> sn-glycerol 3-phosphate(2-) + NAD(+)  (intracellular)
   Genes: HPCU_05055
   KEGG R00842

6. sn-Glycerol-3-phosphate:NADP+ 2-oxidoreductase, EC 1.1.1.261, 1.1.1.94
   H(+) + NADPH + glycerone phosphate <=> NADP(+) + sn-glycerol 3-phosphate(2-)  (intracellular)
   Genes: HPCU_05055
   KEGG R00844

7. Phosphatidylglycerophosphate phosphohydrolase, EC 3.1.3.27
   H2O + 3-(3-sn-phosphatidyl)-sn-glycerol 1-phosphate <=> sn-glycerol 3-phosphate(2-) + phosphate  (intracellular)
   Genes: HPCU_03930
   KEGG R02029

8. CDP-diacylglycerol:sn-glycerol-3-phosphate 3-phosphatidyltransferase, EC 2.7.8.5
   H(+) + CMP + 3-(3-sn-phosphatidyl)-sn-glycerol 1-phosphate <=> a CDP-diacylglycerol + sn-glycerol 3-phosphate(2-)  (intracellular)
   Genes: HPCU_02490
   KEGG R01801

9. CDP-diacylglycerol phosphatidylhydrolase, EC 3.6.1.26
   H2O + a CDP-diacylglycerol <=> 2 H(+) + a 1,2-diacylglycerol-3-phosphate + CMP  (intracellular)
   Genes: HPCU_04625
   KEGG R01797

10. ATP:1,2-diacylglycerol 3-phosphotransferase, EC 2.7.1.107
   H(+) + a 1,2-diacylglycerol-3-phosphate + ADP <=> ATP + 1,2-diacyl-sn-glycerol  (intracellular)
   Genes: HPCU_03765
   KEGG R02240

11. 1,2-diacyl-sn-glycerol 3-phosphate phosphohydrolase, EC 3.1.3.4, 3.1.3.81
   1,2-diacyl-sn-glycerol + phosphate <=> a 1,2-diacylglycerol-3-phosphate + H2O  (intracellular)
   Genes: HPCU_03765
   KEGG R02239

12. CTP:1,2-diacyl-sn-glycerol 3-phosphotransferase, EC 2.7.1.174
   H(+) + a 1,2-diacylglycerol-3-phosphate + CDP <=> 1,2-diacyl-sn-glycerol + CTP(3-)  (intracellular)
   Genes: HPCU_03765
   KEGG R09944

13. L-1-phosphatidylethanolamine:L-serine phosphatidyltransferase, EC 2.7.8.29
   ethanolamine + 3-sn-phosphatidyl-L-serine <=> sn-glycero-3-phosphoethanolamine zwitterion + L-serine  (intracellular)
   Genes: HPCU_06930
   KEGG R07376

14. Phsophatidyl-L-serine carboxy-lyase, EC 4.1.1.65
   H(+) + 3-sn-phosphatidyl-L-serine <=> CO(2) + sn-glycero-3-phosphoethanolamine zwitterion  (intracellular)
   Genes: HPCU_06930
   KEGG R02055

Subsystem: Glycerophospholipid metabolism